One subsystem of bin85.mdl (vicru93/Community-scale-metabolic-modelling-in-AD), a genome-scale metabolic model of an organism or community that the file does not name: 11 reactions and 12 genes.
The model file names no subsystems; reactions are grouped by the subsystem or pathway that their identifiers have in BiGG, VMH, KEGG or MetaCyc, so a group may be only a fragment of its pathway.

- NADPH + H+ + 1-Hydroxy-2-methyl-2-butenyl 4-diphosphate -> H2O + NADP + DMAPP in the cytosol. dimethyallyl diphosphate:NADP+ oxidoreductase (EC 1.17.1.2), encoded by bin85.fa_assembly.RAST.CDS.834_mRNA and bin85.fa_assembly.RAST.CDS.834. KEGG R07219; MetaNetX MNXR97525.
- Isopentenyldiphosphate + DMAPP -> Geranyldiphosphate + PPi + H+ in the cytosol. Dimethylallyl-diphosphate:isopentenyl-diphosphate (EC 2.5.1.1), no gene assigned. Rhea 22411; KEGG R01658; MetaNetX MNXR97512.
- Isopentenyldiphosphate + Geranyldiphosphate -> PPi + H+ + Farnesyldiphosphate in the cytosol. Geranyl-diphosphate:isopentenyl-diphosphate geranyltrans-transferase (EC 2.5.1.10), no gene assigned. Rhea 19364; KEGG R02003; MetaNetX MNXR99634.
- Isopentenyldiphosphate + Farnesyldiphosphate -> PPi + H+ + Geranylgeranyl diphosphate in the cytosol. trans,trans-Farnesyl-diphosphate:isopentenyl-diphosphate farnesyltranstransferase (EC 2.5.1.29), encoded by bin85.fa_assembly.RAST.CDS.216_mRNA and bin85.fa_assembly.RAST.CDS.216. Rhea 17654, 17656; KEGG R02061; MetaNetX MNXR99650.
- NADP + 2-C-methyl-D-erythritol4-phosphate <-> NADPH + H+ + 1-deoxy-D-xylulose5-phosphate in the cytosol. 1-Deoxy-D-xylulose-5-phosphate isomeroreductase (EC 1.1.1.267), encoded by bin85.fa_assembly.RAST.CDS.2216 and bin85.fa_assembly.RAST.CDS.2216_mRNA. Rhea 13720; KEGG R05688; MetaNetX MNXR97830.
- NADH + H+ + 1-Hydroxy-2-methyl-2-butenyl 4-diphosphate -> H2O + NAD + DMAPP in the cytosol. 1-hydroxy-2-methyl-2-(E)-butenyl 4-diphosphate reductase (dmpp) (EC 1.17.1.2), encoded by (bin85.fa_assembly.RAST.CDS.834_mRNA and bin85.fa_assembly.RAST.CDS.834) or bin85.fa_assembly.RAST.CDS.834. Rhea 24828, 24827; KEGG R08210; MetaNetX MNXR97524, MNXR111778.
- NADH + H+ + 1-Hydroxy-2-methyl-2-butenyl 4-diphosphate -> H2O + NAD + Isopentenyldiphosphate in the cytosol. isopentenyl-diphosphate:NAD+ oxidoreductase (EC 1.17.1.2), encoded by bin85.fa_assembly.RAST.CDS.834_mRNA and bin85.fa_assembly.RAST.CDS.834. Rhea 24490; KEGG R08209; MetaNetX MNXR100874.
- CTP + 2-C-methyl-D-erythritol4-phosphate -> PPi + 4--cytidine5-diphospho-2-C-methyl-D-erythritol in the cytosol. CTP: 2-C-Methyl-D-erythritol 4-phosphate cytidylyltransferase (EC 2.7.7.60), encoded by bin85.fa_assembly.RAST.CDS.176_mRNA and bin85.fa_assembly.RAST.CDS.176. Rhea 13432; KEGG R05633; MetaNetX MNXR96807.
- ATP + 4--cytidine5-diphospho-2-C-methyl-D-erythritol -> ADP + H+ + 2-phospho-4--cytidine5-diphospho-2-C-methyl-D-erythritol in the cytosol. ATP:4-(Cytidine 5'-diphospho)-2-C-methyl-D-erythritol 2-phosphotransferase (EC 2.7.1.148), encoded by bin85.fa_assembly.RAST.CDS.187_mRNA and bin85.fa_assembly.RAST.CDS.187. Rhea 18440, 18438; KEGG R05634; MetaNetX MNXR96558.
- 2-phospho-4--cytidine5-diphospho-2-C-methyl-D-erythritol <-> CMP + 2-C-methyl-D-erythritol2-4-cyclodiphosphate in the cytosol. 2-Phospho-4-(cytidine 5'-diphospho)-2-C-methyl-D-erythritol CMP-lyase (cyclizing) (EC 4.6.1.12), encoded by bin85.fa_assembly.RAST.CDS.1_mRNA and bin85.fa_assembly.RAST.CDS.1. Rhea 23865, 23867; KEGG R05637; MetaNetX MNXR101424.
- NADPH + H+ + 1-Hydroxy-2-methyl-2-butenyl 4-diphosphate -> H2O + NADP + Isopentenyldiphosphate in the cytosol. isopentenyl-diphosphate:NAD(P)+ oxidoreductase (EC 1.17.1.2), encoded by (bin85.fa_assembly.RAST.CDS.834_mRNA and bin85.fa_assembly.RAST.CDS.834) or bin85.fa_assembly.RAST.CDS.834. Rhea 24491; KEGG R05884; MetaNetX MNXR109914, MNXR100810.

Genes: bin85.fa_assembly.RAST.CDS.834_mRNA, bin85.fa_assembly.RAST.CDS.834, bin85.fa_assembly.RAST.CDS.216_mRNA, bin85.fa_assembly.RAST.CDS.216, bin85.fa_assembly.RAST.CDS.2216, bin85.fa_assembly.RAST.CDS.2216_mRNA, bin85.fa_assembly.RAST.CDS.1_mRNA, bin85.fa_assembly.RAST.CDS.1, bin85.fa_assembly.RAST.CDS.187_mRNA, bin85.fa_assembly.RAST.CDS.187, bin85.fa_assembly.RAST.CDS.176_mRNA, bin85.fa_assembly.RAST.CDS.176

Subsystem: Terpenoid backbone biosynthesis